Nucleotide interconversion in Escherichia coli O157 H7 str FRIK2000
Subsystem of AGORA2 Escherichia coli O157 H7 str FRIK2000, a genome-scale metabolic model of Escherichia coli O157 H7 str FRIK2000, version 2.01. It holds 77 reactions and 46 genes.

1. 2,3-Cyclic UMP 3-nucleotidohydrolase, EC 3.1.4.16
   2,3-cyclic UMP(1-) + Water -> 3-UMP(2-) + proton  (cytosol)
   Genes: MBRIFRIK2000_RS0112205

2. 2,3-Cyclic CMP 3-nucleotidohydrolase, EC 3.1.4.16
   2,3-Cyclic CMP + Water -> 3-cmp + proton  (cytosol)
   Genes: MBRIFRIK2000_RS0112205

3. 2,3-Cyclic AMP 3-nucleotidohydrolase, EC 3.1.4.16
   2,3-Cyclic AMP + Water -> 3-AMP(2-) + proton  (cytosol)
   Genes: MBRIFRIK2000_RS0112205

4. 2,3-Cyclic GMP 3-nucleotidohydrolase, EC 3.1.4.16
   2,3-Cyclic GMP + Water -> 3-GMP + proton  (cytosol)
   Genes: MBRIFRIK2000_RS0112205

5. Adenylate Kinase, EC 2.7.4.3
   AMP + ATP <-> 2 ADP  (cytosol)
   Genes: 637388.3.1017_17.peg

6. adenylate kinase (Inorganic triphosphate), EC 2.7.4.3
   AMP + triphosphate(5-) <-> ADP + Diphosphate  (cytosol)
   Genes: MBRIFRIK2000_RS0105020

7. Adentylate Kinase (GTP), EC 2.7.4.10, 2.7.4.4
   AMP + GTP <-> ADP + GDP  (cytosol)
   Genes: 637388.3.1017_17.peg

8. Adenylate Cyclase, EC 4.6.1.1
   ATP -> 3,5-cyclic AMP(1-) + Diphosphate  (cytosol)
   Genes: (MBRIFRIK2000_RS0113465 or MBRIFRIK2000_RS0126180) or (MBRIFRIK2000_RS0126180 or MBRIFRIK2000_RS0113465)

9. ADPribose Diphosphatase, EC 3.6.1.13
   ADPribose + Water -> AMP + 2 proton + alpha-D-Ribose 5-phosphate  (cytosol)
   Genes: MBRIFRIK2000_RS0126110

10. AMP nucleosidase, EC 3.2.2.4
   AMP + Water -> Adenine + alpha-D-Ribose 5-phosphate  (cytosol)
   Genes: MBRIFRIK2000_RS0118195

11. adenine deaminase, EC 3.5.4.2
   Adenine + Water + proton -> Hypoxanthine + Ammonium  (cytosol)
   Genes: MBRIFRIK2000_RS0114685

12. hypoxanthine dehydrogenase, EC 1.17.1.4
   Water + Hypoxanthine + Nicotinamide adenine dinucleotide -> proton + Nicotinamide adenine dinucleotide - reduced + Xanthine  (cytosol)
   Genes: MBRIFRIK2000_RS0103320 or MBRIFRIK2000_RS0116535 or MBRIFRIK2000_RS0116540

13. Purine-Nucleoside Phosphorylase (Xanthosine), EC 2.4.2.-, 2.4.2.1
   hydrogenphosphate + xanthosine <-> alpha-D-Ribose 1-phosphate + Xanthine  (cytosol)
   Genes: MBRIFRIK2000_RS0119465

14. Purine-Nucleoside Phosphorylase (Adenosine), EC 2.4.2.1
   Adenosine + hydrogenphosphate <-> Adenine + alpha-D-Ribose 1-phosphate  (cytosol)
   Genes: MBRIFRIK2000_RS0119465

15. Ap4A hydrolase, EC 3.6.1.41
   P(1),P(4)-bis(5-adenosyl) tetraphosphate(4-) + Water -> 2 ADP + 2 proton  (cytosol)
   Genes: MBRIFRIK2000_RS0119815

16. 3, 5-Bisphosphate Nucleotidase, EC 3.1.3.7, 3.1.3.97
   Water + adenosine 3,5-bismonophosphate(4-) -> AMP + hydrogenphosphate  (cytosol)
   Genes: MBRIFRIK2000_RS0112210

17. ATPcytidine 5-Phosphotransferase, EC 2.7.1.213, 2.7.1.48
   ATP + Cytidine -> ADP + CMP + proton  (cytosol)
   Genes: MBRIFRIK2000_RS0110900

18. cytidine kinase (GTP), EC 2.7.1.213, 2.7.1.48
   Cytidine + GTP -> CMP + GDP + proton  (cytosol)
   Genes: MBRIFRIK2000_RS0110900

19. Cytidylate Kinase (CMP), EC 2.7.4.14, 2.7.4.25
   ATP + CMP <-> ADP + CDP  (cytosol)
   Genes: MBRIFRIK2000_RS0122915

20. adenylate kinase (CTP)
   AMP + CTP <-> ADP + CDP  (cytosol)
   Genes: 637388.3.1017_17.peg

21. Nucleoside-Diphosphate Kinase (ATP:CDP), EC 2.7.4.6
   ATP + CDP <-> ADP + CTP  (cytosol)
   Genes: MBRIFRIK2000_RS0100385

22. dCTP deaminase, EC 3.5.4.13
   CTP + Water + proton -> Ammonium + UTP  (cytosol)
   Genes: MBRIFRIK2000_RS0110905

23. CTP Synthase (NH3), EC 6.3.4.2
   ATP + Ammonium + UTP -> ADP + CTP + 2 proton + hydrogenphosphate  (cytosol)
   Genes: MBRIFRIK2000_RS0116015

24. ribonucleoside-triphosphate reductase (CTP), EC 1.17.4.2
   CTP + Reduced thioredoxin -> dCTP + Water + Oxidized thioredoxin  (cytosol)
   Genes: MBRIFRIK2000_RS0112320

25. adenylate kinase (dCTP)
   AMP + dCTP <-> ADP + dCDP  (cytosol)
   Genes: 637388.3.1017_17.peg

26. Cytidylate Kinase (dCMP), EC 2.7.4.13, 2.7.4.14, 2.7.4.25
   ATP + dCMP <-> ADP + dCDP  (cytosol)
   Genes: MBRIFRIK2000_RS0122915

27. Nucleoside-Diphosphate Kinase (ATP:dCDP), EC 2.7.4.6
   ATP + dCDP <-> ADP + dCTP  (cytosol)
   Genes: MBRIFRIK2000_RS0100385

28. dCTP deaminase, EC 3.5.4.13
   dCTP + Water + proton -> dUTP + Ammonium  (cytosol)
   Genes: MBRIFRIK2000_RS0110905

29. adenylate kinase (dUTP)
   AMP + dUTP <-> ADP + dUDP  (cytosol)
   Genes: 637388.3.1017_17.peg

30. Nucleoside-Diphosphate Kinase (ATP:dUDP), EC 2.7.4.6
   ATP + dUDP <-> ADP + dUTP  (cytosol)
   Genes: MBRIFRIK2000_RS0100385

31. UTPcytidine 5-phosphotransferase, EC 2.7.1.48
   Cytidine + UTP -> CMP + proton + UDP  (cytosol)
   Genes: MBRIFRIK2000_RS0110900

32. Nucleoside-Diphosphate Kinase (ATP:UDP), EC 2.7.4.6
   ATP + UDP <-> ADP + UTP  (cytosol)
   Genes: 637388.3.79_16.peg

33. ribonucleoside-triphosphate reductase (UTP), EC 1.17.4.2
   Reduced thioredoxin + UTP -> dUTP + Water + Oxidized thioredoxin  (cytosol)
   Genes: MBRIFRIK2000_RS0112320

34. Uridine triphosphate:AMP phosphotransferase, EC 2.7.4.10
   AMP + UTP <-> ADP + UDP  (cytosol)
   Genes: 637388.3.1017_17.peg

35. Ribonucleoside-Diphosphate Reductase (CDP), EC 1.17.4.1
   CDP + Reduced thioredoxin -> dCDP + Water + Oxidized thioredoxin  (cytosol)
   Genes: MBRIFRIK2000_RS0101735 or (MBRIFRIK2000_RS0115465 and MBRIFRIK2000_RS0115470 and MBRIFRIK2000_RS0115475) or MBRIFRIK2000_RS0101740

36. Deoxyguanylate Kinase (dGMP:ATP), EC 2.7.4.12, 2.7.4.13, 2.7.4.8
   ATP + dGMP <-> ADP + dGDP  (cytosol)
   Genes: MBRIFRIK2000_RS0111595 or MBRIFRIK2000_RS0106150

37. adenylate kinase (dGTP)
   AMP + dGTP <-> ADP + dGDP  (cytosol)
   Genes: 637388.3.1017_17.peg

38. Nucleoside-Diphosphate Kinase (ATP:dGDP), EC 2.7.4.6
   ATP + dGDP <-> ADP + dGTP  (cytosol)
   Genes: MBRIFRIK2000_RS0100385

39. Deoxyuridine Kinase (ATP:Deoxyuridine), EC 2.7.1.145, 2.7.1.21
   ATP + Deoxyuridine -> ADP + dUMP + proton  (cytosol)
   Genes: MBRIFRIK2000_RS0110290

40. Thymidylate Synthase, EC 2.1.1.45
   dUMP + 5,10-Methylenetetrahydrofolate -> 7,8-Dihydrofolate + dTMP  (cytosol)
   Genes: 637388.3.3230_20.peg

41. DTMP Kinase, EC 2.7.4.12, 2.7.4.13, 2.7.4.9
   ATP + dTMP -> ADP + dTDP  (cytosol)
   Genes: MBRIFRIK2000_RS0120755

42. adenylate kinase (dTTP)
   AMP + dTTP <-> ADP + dTDP  (cytosol)
   Genes: 637388.3.1017_17.peg

43. Nucleoside-Diphosphate Kinase (ATP:dTDP), EC 2.7.4.6
   ATP + dTDP <-> ADP + dTTP  (cytosol)
   Genes: MBRIFRIK2000_RS0100385

44. Deoxyuridine Phosphorylase, EC 2.4.2.1, 2.4.2.2, 2.4.2.3, 2.4.2.4
   Deoxyuridine + hydrogenphosphate <-> 2-Deoxy-D-ribose 1-phosphate + uracil  (cytosol)
   Genes: MBRIFRIK2000_RS0119465

45. guanosine-5-triphosphate,3-diphosphate diphosphatase, EC 3.6.1.40
   Guanosine 3-diphosphate 5-triphosphate + Water -> proton + hydrogenphosphate + Guanosine 3,5-bis(diphosphate)  (cytosol)
   Genes: MBRIFRIK2000_RS0113340

46. guanosine-3,5-bis(diphosphate) 3-diphosphatase, EC 3.1.7.2
   Water + Guanosine 3,5-bis(diphosphate) -> GDP + Diphosphate  (cytosol)
   Genes: MBRIFRIK2000_RS0106140 or MBRIFRIK2000_RS0116035

47. Inosine hydrolase, EC 3.2.2.8
   Water + Inosine -> Hypoxanthine + D-ribose  (cytosol)
   Genes: MBRIFRIK2000_RS0102060 or MBRIFRIK2000_RS0119710

48. Nucleoside-Diphosphate Kinase (ATP:GDP), EC 2.7.4.6
   ATP + GDP <-> ADP + GTP  (cytosol)
   Genes: MBRIFRIK2000_RS0100385

49. 5-Nucleotidase (dAMP), EC 3.1.3.5, 3.1.3.89
   dAMP(2-) + Water -> 2-deoxyadenosine + hydrogenphosphate  (cytosol)
   Genes: MBRIFRIK2000_RS0105050

50. Deoxyadenosine Deaminase, EC 3.5.4.4
   2-deoxyadenosine + Water + proton -> Deoxyinosine + Ammonium  (cytosol)
   Genes: MBRIFRIK2000_RS0125525

51. 5-Nucleotidase (AMP), EC 3.1.3.5
   AMP + Water -> Adenosine + hydrogenphosphate  (cytosol)
   Genes: MBRIFRIK2000_RS0105050

52. 5-Nucleotidase (dGMP), EC 3.1.3.5, 3.1.3.89
   dGMP + Water -> Deoxyguanosine + hydrogenphosphate  (cytosol)
   Genes: MBRIFRIK2000_RS0105050

53. Ribonucleoside-Diphosphate Reductase (ADP), EC 1.17.4.1
   ADP + Reduced thioredoxin -> dADP + Water + Oxidized thioredoxin  (cytosol)
   Genes: MBRIFRIK2000_RS0101735 or (MBRIFRIK2000_RS0115470 and MBRIFRIK2000_RS0115465 and MBRIFRIK2000_RS0115475) or MBRIFRIK2000_RS0101740

54. adenylate kinase (dATP)
   AMP + dATP <-> ADP + dADP  (cytosol)
   Genes: 637388.3.1017_17.peg

55. guanylate kinase (GMPdATP), EC 2.7.4.8
   dATP + GMP <-> dADP + GDP  (cytosol)
   Genes: MBRIFRIK2000_RS0106150 or MBRIFRIK2000_RS0111595

56. Nucleoside-Diphosphate Kinase (ATP:dADP), EC 2.7.4.6
   ATP + dADP <-> ADP + dATP  (cytosol)
   Genes: MBRIFRIK2000_RS0100385

57. ATP:AMP Phosphotransferase Ec:2.7.4.11
   ATP + dAMP(2-) <-> ADP + dADP  (cytosol)
   Genes: MBRIFRIK2000_RS0105020

58. Ribonucleoside-Diphosphate Reductase (GDP), EC 1.17.4.1
   GDP + Reduced thioredoxin -> dGDP + Water + Oxidized thioredoxin  (cytosol)
   Genes: MBRIFRIK2000_RS0101735 or (MBRIFRIK2000_RS0115465 and MBRIFRIK2000_RS0115470 and MBRIFRIK2000_RS0115475) or MBRIFRIK2000_RS0101740

59. Ribonucleoside-Diphosphate Reductase (UDP), EC 1.17.4.1
   Reduced thioredoxin + UDP -> dUDP + Water + Oxidized thioredoxin  (cytosol)
   Genes: MBRIFRIK2000_RS0101735 or (MBRIFRIK2000_RS0115475 and MBRIFRIK2000_RS0115470 and MBRIFRIK2000_RS0115465) or MBRIFRIK2000_RS0101740

60. ribonucleoside-triphosphate reductase (ATP), EC 1.17.4.2
   ATP + Reduced thioredoxin -> dATP + Water + Oxidized thioredoxin  (cytosol)
   Genes: MBRIFRIK2000_RS0112320

61. ribonucleoside-triphosphate reductase (GTP), EC 1.17.4.2
   GTP + Reduced thioredoxin -> dGTP + Water + Oxidized thioredoxin  (cytosol)
   Genes: MBRIFRIK2000_RS0112320

62. Sulfate Adenylyltransferase, EC 2.7.7.4
   ATP + proton + sulfate -> 5-adenylyl sulfate(2-) + Diphosphate  (cytosol)
   Genes: 637388.3.3146_9.peg or 637388.3.3147_10.peg

63. Adenylyl-Sulfate Kinase, EC 2.7.1.25
   5-adenylyl sulfate(2-) + ATP -> ADP + proton + Phosphoadenosine phosphosulfate  (cytosol)
   Genes: 637388.3.3145.peg

64. Thymidine Kinase (ATP:Thymidine), EC 2.7.1.145, 2.7.1.21
   ATP + Thymidine -> ADP + dTMP + proton  (cytosol)
   Genes: MBRIFRIK2000_RS0110290

65. UMP Kinase, EC 2.7.4.14, 2.7.4.22, 2.7.4.4
   ATP + UMP <-> ADP + UDP  (cytosol)

66. Adenylosuccinate Synthase, EC 6.3.4.4
   L-aspartate + GTP + IMP -> N6-(1,2-Dicarboxyethyl)-AMP + GDP + 2 proton + hydrogenphosphate  (cytosol)
   Genes: 637388.3.2415.peg

67. ITPcytidine 5-phosphotransferase, EC 2.7.4.14
   Cytidine + ITP(3-) -> CMP + proton + IDP(3-)  (cytosol)
   Genes: MBRIFRIK2000_RS0122915

68. Nucleoside-Diphosphate Kinase (ATP:IDP), EC 2.7.4.6
   ATP + IDP(3-) <-> ADP + ITP(3-)  (cytosol)
   Genes: MBRIFRIK2000_RS0100385

69. Guanylate Kinase (GMP:ATP), EC 2.7.4.8
   ATP + GMP <-> ADP + GDP  (cytosol)
   Genes: MBRIFRIK2000_RS0106150 or MBRIFRIK2000_RS0111595

70. GMP Reductase, EC 1.7.1.7
   GMP + 2 proton + Nicotinamide adenine dinucleotide phosphate - reduced -> IMP + Nicotinamide adenine dinucleotide phosphate + Ammonium  (cytosol)
   Genes: 637388.3.3946.peg

71. IMP Dehydrogenase, EC 1.1.1.205
   Water + IMP + Nicotinamide adenine dinucleotide -> proton + Nicotinamide adenine dinucleotide - reduced + Xanthosine 5-phosphate  (cytosol)
   Genes: 637388.3.90_19.peg

72. GMP Synthase, EC 6.3.5.2
   ATP + L-glutamine + Water + Xanthosine 5-phosphate -> AMP + L-glutamate + GMP + 2 proton + Diphosphate  (cytosol)
   Genes: 637388.3.89_17.peg

73. 5-Nucleotidase (GMP), EC 3.1.3.5
   GMP + Water -> Guanosine + hydrogenphosphate  (cytosol)
   Genes: MBRIFRIK2000_RS0105050

74. Guanosine ribohydrolase, EC 3.2.2.1
   Guanosine + Water -> Guanine + D-ribose  (cytosol)
   Genes: MBRIFRIK2000_RS0119710 or MBRIFRIK2000_RS0102060

75. guanosine kinase, EC 2.7.1.73
   ATP + Guanosine -> ADP + GMP + proton  (cytosol)
   Genes: MBRIFRIK2000_RS0105035

76. 5-Nucleotidase (XMP), EC 3.1.3.5
   Water + Xanthosine 5-phosphate -> hydrogenphosphate + xanthosine  (cytosol)
   Genes: MBRIFRIK2000_RS0105050

77. Xanthosine hydrolase, EC 3.2.2.8
   Water + xanthosine -> D-ribose + Xanthine  (cytosol)
   Genes: MBRIFRIK2000_RS0102060 or MBRIFRIK2000_RS0119710

Genes: MBRIFRIK2000_RS0112205, MBRIFRIK2000_RS0114685, 637388.3.1017_17.peg, MBRIFRIK2000_RS0105020, MBRIFRIK2000_RS0113465, MBRIFRIK2000_RS0126180, MBRIFRIK2000_RS0126110, 637388.3.3145.peg, 637388.3.2415.peg, MBRIFRIK2000_RS0118195, MBRIFRIK2000_RS0119815, MBRIFRIK2000_RS0112210, MBRIFRIK2000_RS0116015, MBRIFRIK2000_RS0110900, MBRIFRIK2000_RS0122915, MBRIFRIK2000_RS0125525, MBRIFRIK2000_RS0110905, MBRIFRIK2000_RS0111595, MBRIFRIK2000_RS0106150, MBRIFRIK2000_RS0120755, MBRIFRIK2000_RS0110290, MBRIFRIK2000_RS0119465, 637388.3.3946.peg, 637388.3.89_17.peg, MBRIFRIK2000_RS0119710, MBRIFRIK2000_RS0102060, MBRIFRIK2000_RS0105035, MBRIFRIK2000_RS0113340, MBRIFRIK2000_RS0103320, MBRIFRIK2000_RS0116535, MBRIFRIK2000_RS0116540, 637388.3.90_19.peg, MBRIFRIK2000_RS0100385, 637388.3.79_16.peg, MBRIFRIK2000_RS0105050, MBRIFRIK2000_RS0106140, MBRIFRIK2000_RS0116035, MBRIFRIK2000_RS0101735, MBRIFRIK2000_RS0115470, MBRIFRIK2000_RS0115465, MBRIFRIK2000_RS0115475, MBRIFRIK2000_RS0101740, MBRIFRIK2000_RS0112320, 637388.3.3146_9.peg, 637388.3.3147_10.peg, 637388.3.3230_20.peg